PWY-7560, NONMEVIPP-PWY, PWY-5121 in an organism or community that the file does not name
Subsystem of Generated from BioCyc Pathway/Genome Database (eriwitt/HelpColForPTools), a genome-scale metabolic model of an organism or community that the file does not name. It holds 7 reactions and 6 genes.

1. dimethyallyl diphosphate:NADP+ oxidoreductase, EC 1.17.7.4
   (E)-4-hydroxy-3-methylbut-2-en-1-yl diphosphate + 2 a reduced ferredoxin [iron-sulfur] cluster + 2 H+ -> dimethylallyl diphosphate + 2 an oxidized ferredoxin [iron-sulfur] cluster + H2O  (CCO-CYTOSOL)
   Genes: Swol_1344

2. isopentenyl-diphosphate:NAD(P)+ oxidoreductase, EC 1.17.7.4
   (E)-4-hydroxy-3-methylbut-2-en-1-yl diphosphate + 2 a reduced ferredoxin [iron-sulfur] cluster + 2 H+ -> isopentenyl diphosphate + 2 an oxidized ferredoxin [iron-sulfur] cluster + H2O  (CCO-CYTOSOL)
   Genes: Swol_1344

3. 1-Deoxy-D-xylulose-5-phosphate pyruvate-lyase (carboxylating), EC 2.2.1.7
   H+ + pyruvate + D-glyceraldehyde 3-phosphate -> 1-deoxy-D-xylulose 5-phosphate + CO2  (CCO-CYTOSOL)
   Genes: Swol_0582

4. 1-Deoxy-D-xylulose-5-phosphate isomeroreductase, EC 1.1.1.267
   1-deoxy-D-xylulose 5-phosphate + NADPH + H+ -> 2-C-methyl-D-erythritol 4-phosphate + NADP+  (CCO-CYTOSOL)
   Genes: Swol_0889

5. 2.7.7.60-RXN
   H+ + 2-C-methyl-D-erythritol 4-phosphate + CTP -> 4-(cytidine 5'-diphospho)-2-C-methyl-D-erythritol + diphosphate  (CCO-CYTOSOL)
   Genes: Swol_2361

6. 2.7.1.148-RXN
   4-(cytidine 5'-diphospho)-2-C-methyl-D-erythritol + ATP -> H+ + 2-phospho-4-(cytidine 5'-diphospho)-2-C-methyl-D-erythritol + ADP  (CCO-CYTOSOL)
   Genes: Swol_0064

7. 2-Phospho-4-(cytidine 5'-diphospho)-2-C-methyl-D-erythritol, EC 4.6.1.12
   2-phospho-4-(cytidine 5'-diphospho)-2-C-methyl-D-erythritol -> 2-C-methyl-D-erythritol-2,4-cyclodiphosphate + CMP  (CCO-CYTOSOL)
   Genes: Swol_2360